One subsystem of 795 (SBRG/Pseudomonas_putida_GEMs), a genome-scale metabolic model of an organism or community that the file does not name: 5 reactions and 5 genes.
The model file names no subsystems; reactions are grouped by the subsystem or pathway that their identifiers have in BiGG, VMH, KEGG or MetaCyc, so a group may be only a fragment of its pathway.

1. selenate adenylyltransferase, EC 2.7.7.4
   ATP + H+ + Selenate → Adenylylselenate + Diphosphate  (cytosol)
   Genes: PP_1303 and PP_1304

2. adenylyl selenate kinase, EC 2.7.1.25
   Adenylylselenate + ATP → 3'-Phosphoadenylylselenate + ADP + H+  (cytosol)
   Genes: PP_1303 and PP_1304

3. selenomethionine adenosyltransferase, EC 2.5.1.6
   ATP + H2O + Selenomethionine → Phosphate + Diphosphate + Se-Adenosylselenomethionine  (cytosol)
   Genes: PP_4967

4. Selenophosphate synthase, EC 2.7.9.3
   ATP + H2O + Selenide → AMP + Phosphate + Selenophosphate  (cytosol)
   Genes: selD

5. Selenide, water dikinase, EC 2.7.9.3
   ATP + H2O + Selenide → AMP + 2 H+ + Phosphate + Selenophosphate  (mitochondrion)
   Genes: 12633_00881

Subsystem: Selenoamino acid metabolism